Gut microbiome atlas model msp_0779: Valine, leucine and isoleucine biosynthesis
Organism: [Clostridium] sp. CAG:417 (metagenomic species pangenome msp_0779)
6 reactions.
The model file names no subsystems; reactions are grouped by the subsystem or pathway that their identifiers have in BiGG, VMH, KEGG or MetaCyc, so a group may be only a fragment of its pathway.

- D-Citramalate <-> H2O + Citraconate in the cytosol. (R)-2-Methylmalate hydro-lyase (EC 4.2.1.35), no gene assigned.
- H2O + Citraconate <-> D-erythro-3-Methylmalate in the cytosol. rxn02751, no gene assigned.
- 2-Isopropylmalate <-> H2O + 2-Isopropylmaleate in the cytosol. 2-Isopropylmalate hydro-lyase (EC 4.2.1.33), no gene assigned.
- 3-Isopropylmalate <-> H2O + 2-Isopropylmaleate in the cytosol. 3-Isopropylmalate hydro-lyase (EC 4.2.1.33), no gene assigned.
- 2,3-Dihydroxy-3-methylvalerate -> H2O + 3MOP in the cytosol. (R)-2,3-Dihydroxy-3-methylpentanoate hydro-lyase (EC 4.2.1.9), no gene assigned.
- Pyruvate + H+ + 2-Oxobutyrate -> CO2 + 2-Aceto-2-hydroxybutanoate in the cytosol. 2-aceto-2-hydroxybutanoate synthase (EC 4.1.3.18), no gene assigned.